One subsystem of ModelinRefCondition_oaa_c (bgoli/cbmpy-dev), a genome-scale metabolic model of an organism or community that the file does not name: 6 reactions.
The model file names no subsystems; reactions are grouped by the subsystem or pathway that their identifiers have in BiGG, VMH, KEGG or MetaCyc, so a group may be only a fragment of its pathway.

reaction | equation | compartment | EC | gene rule | PMID
alanine racemase | L-Alanine <=> D-Alanine | cytosol | 5.1.1.1 | - | -
aspartate-semialdehyde dehydrogenase, irreversible | H+ + Nicotinamide adenine dinucleotide phosphate - reduced + 4-Phospho-L-aspartate => Nicotinamide adenine dinucleotide phosphate + Phosphate + L-Aspartate 4-semialdehyde | cytosol | - | - | -
L-asparaginase | H2O + L-Asparagine => L-Aspartate + Ammonium | cytosol | 3.5.1.1, 3.5.1.38, 3.5.5.4 | - | -
aspartate transaminase | 2-Oxoglutarate + L-Aspartate <=> L-Glutamate + Oxaloacetate | cytosol | 2.6.1.1 | - | -
L-aspartate oxidase | L-Aspartate + H2O + O2 => Ammonium + Oxaloacetate + Hydrogen peroxide | cytosol | 1.4.3.16, 1.4.3.2 | - | -
asparagine synthase (glutamine-hydrolysing) | ATP + H2O + L-Glutamine + L-Aspartate => H+ + Diphosphate + L-Glutamate + AMP + L-Asparagine | cytosol | 6.3.5.4 | - | -

Subsystem: Alanine and Aspartate Metabolism